Biosynthesis of amino acids - Dorea formicigenerans
KEGG pathway dfm01230
Organism: Dorea formicigenerans (Prokaryotes > Bacteria > Clostridia > Dorea)
Projected from a reference pathway through KEGG orthologs, so not all of it need apply to this organism.
Class: Pathway map

This map presents a modular architecture of the biosynthesis pathways of twenty amino acids, which may be viewed as consisting of the core part and its extensions. The core part is the KEGG module for conversion of three-carbon compounds from glyceraldehyde-3P to pyruvate, together with the pathways around serine and glycine. This KEGG module is the most conserved one in the KEGG MODULE database and is found in almost all the completely sequenced genomes. The extensions are the pathways containing the reaction modules RM001, RM033, RM032, and RM002 for biosynthesis of branched-chain amino acids (left) and basic amino acids (bottom), and the pathways for biosynthesis of histidine and aromatic amino acids (top right). It is interesting to note that the so-called essential amino acids that cannot be synthesized in human and other organisms generally appear in these extensions. Furthermore, the bottom extension of basic amino acids appears to be most divergent containing multiple pathways for lysine biosynthesis and multiple gene sets for arginine biosynthesis.

Valine/isoleucine biosynthesis, pyruvate => valine / 2-oxobutanoate => isoleucine (module M00019, complete in this genome)
Step 1: Pyruvate => (S)-2-Acetolactate. (S)-2-Acetolactate + CO2 <=> 2 Pyruvate (R00226, EC 2.2.1.6). Catalysed by acetolactate synthase I/II/III large subunit: ilvB (NQ560_06370), ilvB (NQ560_08895); acetolactate synthase I/III small subunit: ilvN (NQ560_06375), ilvN (NQ560_08730).
Step 2: (S)-2-Acetolactate <=> 3-Hydroxy-3-methyl-2-oxobutanoic acid (R05071, EC 1.1.1.86). Catalysed by ketol-acid reductoisomerase: ilvC (NQ560_08725).
Step 3: 3-Hydroxy-3-methyl-2-oxobutanoic acid => (R)-2,3-Dihydroxy-3-methylbutanoate. (R)-2,3-Dihydroxy-3-methylbutanoate + NADP+ <=> 3-Hydroxy-3-methyl-2-oxobutanoic acid + NADPH + H+ (R04440, EC 1.1.1.86). Catalysed by ketol-acid reductoisomerase: ilvC.
- Alternative to steps 2-3: (S)-2-Acetolactate => (R)-2,3-Dihydroxy-3-methylbutanoate. (R)-2,3-Dihydroxy-3-methylbutanoate + NADP+ <=> (S)-2-Acetolactate + NADPH + H+ (R04439, EC 1.1.1.86). Catalysed by ketol-acid reductoisomerase: ilvC.
Step 4: (R)-2,3-Dihydroxy-3-methylbutanoate => 3-Methyl-2-oxobutanoic acid. (R)-2,3-Dihydroxy-3-methylbutanoate <=> 3-Methyl-2-oxobutanoic acid + H2O (R04441, EC 4.2.1.9). Catalysed by dihydroxy-acid dehydratase: ilvD (NQ560_08900).
Step 5: 3-Methyl-2-oxobutanoic acid <=> L-Valine. L-Valine + 2-Oxoglutarate <=> 3-Methyl-2-oxobutanoic acid + L-Glutamate (R01214, EC 2.6.1.42). Catalysed by branched-chain amino acid aminotransferase: NQ560_06380.
Step 6: New starting compound: 2-Oxobutanoate => (S)-2-Aceto-2-hydroxybutanoate. Pyruvate + 2-Oxobutanoate <=> (S)-2-Aceto-2-hydroxybutanoate + CO2 (R08648, EC 2.2.1.6). Catalysed by acetolactate synthase I/II/III large subunit: ilvB; acetolactate synthase I/III small subunit: ilvN.
Step 7: (S)-2-Aceto-2-hydroxybutanoate <=> (R)-3-Hydroxy-3-methyl-2-oxopentanoate (R05069, EC 1.1.1.86). Catalysed by ketol-acid reductoisomerase: ilvC.
Step 8: (R)-3-Hydroxy-3-methyl-2-oxopentanoate => (R)-2,3-Dihydroxy-3-methylpentanoate. (R)-2,3-Dihydroxy-3-methylpentanoate + NADP+ <=> (R)-3-Hydroxy-3-methyl-2-oxopentanoate + NADPH + H+ (R05068, EC 1.1.1.86). Catalysed by ketol-acid reductoisomerase: ilvC.
Step 9: (R)-2,3-Dihydroxy-3-methylpentanoate => (S)-3-Methyl-2-oxopentanoic acid. (R)-2,3-Dihydroxy-3-methylpentanoate <=> (S)-3-Methyl-2-oxopentanoic acid + H2O (R05070, EC 4.2.1.9). Catalysed by dihydroxy-acid dehydratase: ilvD.
Step 10: (S)-3-Methyl-2-oxopentanoic acid <=> L-Isoleucine. L-Isoleucine + 2-Oxoglutarate <=> (S)-3-Methyl-2-oxopentanoic acid + L-Glutamate (R02199, EC 2.6.1.42). Catalysed by branched-chain amino acid aminotransferase: NQ560_06380.

Lysine biosynthesis, DAP aminotransferase pathway, aspartate => lysine (module M00527, complete in this genome)
Step 1: L-Aspartate => 4-Phospho-L-aspartate. ATP + L-Aspartate <=> ADP + 4-Phospho-L-aspartate (R00480, EC 2.7.2.4). Catalysed by aspartate kinase: NQ560_07520, NQ560_09335.
Step 2: 4-Phospho-L-aspartate => L-Aspartate 4-semialdehyde. L-Aspartate 4-semialdehyde + Orthophosphate + NADP+ <=> 4-Phospho-L-aspartate + NADPH + H+ (R02291, EC 1.2.1.11). Catalysed by aspartate-semialdehyde dehydrogenase: asd (NQ560_07135).
Step 3: L-Aspartate 4-semialdehyde => (2S,4S)-4-Hydroxy-2,3,4,5-tetrahydrodipicolinate. L-Aspartate 4-semialdehyde + Pyruvate <=> (2S,4S)-4-Hydroxy-2,3,4,5-tetrahydrodipicolinate + H2O (R10147, EC 4.3.3.7). Catalysed by 4-hydroxy-tetrahydrodipicolinate synthase: dapA (NQ560_09375).
Step 4: (2S,4S)-4-Hydroxy-2,3,4,5-tetrahydrodipicolinate => 2,3,4,5-Tetrahydrodipicolinate. 2,3,4,5-Tetrahydrodipicolinate + NAD+ + H2O <=> (2S,4S)-4-Hydroxy-2,3,4,5-tetrahydrodipicolinate + NADH + H+ (R04198, EC 1.17.1.8). Catalysed by 4-hydroxy-tetrahydrodipicolinate reductase: dapB (NQ560_09370). Alternatively: 2,3,4,5-Tetrahydrodipicolinate + NADP+ + H2O <=> (2S,4S)-4-Hydroxy-2,3,4,5-tetrahydrodipicolinate + NADPH + H+ (R04199, EC 1.17.1.8). Catalysed by 4-hydroxy-tetrahydrodipicolinate reductase: dapB.
Step 5: 2,3,4,5-Tetrahydrodipicolinate => LL-2,6-Diaminoheptanedioate. LL-2,6-Diaminoheptanedioate + 2-Oxoglutarate <=> 2,3,4,5-Tetrahydrodipicolinate + L-Glutamate + H2O (R07613, EC 2.6.1.83). Catalysed by LL-diaminopimelate aminotransferase: NQ560_04135.
Step 6: LL-2,6-Diaminoheptanedioate <=> meso-2,6-Diaminoheptanedioate (R02735, EC 5.1.1.7). Catalysed by diaminopimelate epimerase: dapF (NQ560_04130), dapF (NQ560_11510).
Step 7: meso-2,6-Diaminoheptanedioate => L-Lysine. meso-2,6-Diaminoheptanedioate <=> L-Lysine + CO2 (R00451, EC 4.1.1.20). Catalysed by diaminopimelate decarboxylase: NQ560_08160.

Glycolysis, core module involving three-carbon compounds (module M00002, complete in this genome)
Step 1: Glycerone phosphate <=> D-Glyceraldehyde 3-phosphate. D-Glyceraldehyde 3-phosphate <=> Glycerone phosphate (R01015, EC 5.3.1.1). Catalysed by triosephosphate isomerase (TIM): tpiA (NQ560_08205).
Step 2: D-Glyceraldehyde 3-phosphate <=> 3-Phospho-D-glyceroyl phosphate. D-Glyceraldehyde 3-phosphate + Orthophosphate + NAD+ <=> 3-Phospho-D-glyceroyl phosphate + NADH + H+ (R01061, EC 1.2.1.12). Catalysed by glyceraldehyde 3-phosphate dehydrogenase (phosphorylating): gap (NQ560_06255), gap (NQ560_08215).
Step 3: 3-Phospho-D-glyceroyl phosphate <=> 3-Phospho-D-glycerate. ATP + 3-Phospho-D-glycerate <=> ADP + 3-Phospho-D-glyceroyl phosphate (R01512, EC 2.7.2.3). Catalysed by phosphoglycerate kinase: NQ560_08210.
Step 4: 3-Phospho-D-glycerate <=> 2-Phospho-D-glycerate. 2-Phospho-D-glycerate <=> 3-Phospho-D-glycerate (R01518, EC 5.4.2.12). Catalysed by 2,3-bisphosphoglycerate-independent phosphoglycerate mutase: gpmI (NQ560_08195).
Step 5: 2-Phospho-D-glycerate <=> Phosphoenolpyruvate. 2-Phospho-D-glycerate <=> Phosphoenolpyruvate + H2O (R00658, EC 4.2.1.11). Catalysed by enolase 1/2/3: eno (NQ560_11595).
Step 6: Phosphoenolpyruvate => Pyruvate. ATP + Pyruvate <=> ADP + Phosphoenolpyruvate (R00200, EC 2.7.1.40). Catalysed by pyruvate kinase: pyk (NQ560_08170).

Threonine biosynthesis, aspartate => homoserine => threonine (module M00018, complete in this genome)
Step 1: L-Aspartate => 4-Phospho-L-aspartate. Reaction R00480 (NQ560_07520, NQ560_09335), as in step 1 of module M00527.
Step 2: 4-Phospho-L-aspartate => L-Aspartate 4-semialdehyde. Reaction R02291 (asd), as in step 2 of module M00527.
Step 3: L-Aspartate 4-semialdehyde => L-Homoserine. L-Homoserine + NAD+ <=> L-Aspartate 4-semialdehyde + NADH + H+ (R01773, EC 1.1.1.3). Catalysed by homoserine dehydrogenase: NQ560_06325, NQ560_09340. Alternatively: L-Homoserine + NADP+ <=> L-Aspartate 4-semialdehyde + NADPH + H+ (R01775, EC 1.1.1.3). Catalysed by homoserine dehydrogenase: NQ560_06325, NQ560_09340.
Step 4: L-Homoserine => O-Phospho-L-homoserine. ATP + L-Homoserine <=> ADP + O-Phospho-L-homoserine (R01771, EC 2.7.1.39). Catalysed by phosphoserine / homoserine phosphotransferase: thrH (NQ560_12250).
Step 5: O-Phospho-L-homoserine => L-Threonine. O-Phospho-L-homoserine + H2O <=> L-Threonine + Orthophosphate (R01466, EC 4.2.3.1). Catalysed by threonine synthase: thrC (NQ560_10720).

Ornithine biosynthesis, glutamate => ornithine (module M00028, complete in this genome)
Step 1: L-Glutamate => N-Acetyl-L-glutamate. Acetyl-CoA + L-Glutamate <=> CoA + N-Acetyl-L-glutamate (R00259, EC 2.3.1.1). Catalysed by glutamate N-acetyltransferase / amino-acid N-acetyltransferase: argJ (NQ560_11350); N-acetylglutamate synthase: NQ560_11355.
Step 2: N-Acetyl-L-glutamate => N-Acetyl-L-glutamate 5-phosphate. ATP + N-Acetyl-L-glutamate <=> ADP + N-Acetyl-L-glutamate 5-phosphate (R02649, EC 2.7.2.8). Catalysed by acetylglutamate kinase: argB (NQ560_11345).
Step 3: N-Acetyl-L-glutamate 5-phosphate => N-Acetyl-L-glutamate 5-semialdehyde. N-Acetyl-L-glutamate 5-semialdehyde + Orthophosphate + NADP+ <=> N-Acetyl-L-glutamate 5-phosphate + NADPH + H+ (R03443, EC 1.2.1.38). Catalysed by N-acetyl-gamma-glutamyl-phosphate reductase: argC (NQ560_11360).
Step 4: N-Acetyl-L-glutamate 5-semialdehyde => N-Acetylornithine. N-Acetylornithine + 2-Oxoglutarate <=> N-Acetyl-L-glutamate 5-semialdehyde + L-Glutamate (R02283, EC 2.6.1.11). Catalysed by acetylornithine/N-succinyldiaminopimelate aminotransferase: NQ560_11340.
Step 5: N-Acetylornithine => L-Ornithine. N-Acetylornithine + L-Glutamate <=> L-Ornithine + N-Acetyl-L-glutamate (R02282, EC 2.3.1.35). Catalysed by glutamate N-acetyltransferase / amino-acid N-acetyltransferase: argJ.

Pentose phosphate pathway, non-oxidative phase, fructose-6P => ribose-5P (module M00007, complete in this genome)
Step 1: D-Fructose 6-phosphate + D-Glyceraldehyde 3-phosphate <=> D-Erythrose 4-phosphate + D-Xylulose 5-phosphate (R01067, EC 2.2.1.1). Catalysed by transketolase: NQ560_04500, NQ560_04505.
Step 2: D-Erythrose 4-phosphate + D-Fructose 6-phosphate <=> Sedoheptulose 7-phosphate + D-Glyceraldehyde 3-phosphate. Sedoheptulose 7-phosphate + D-Glyceraldehyde 3-phosphate <=> D-Erythrose 4-phosphate + D-Fructose 6-phosphate (R08575, EC 2.2.1.2). Catalysed by transaldolase: fsa (NQ560_14205).
Step 3: Sedoheptulose 7-phosphate + D-Glyceraldehyde 3-phosphate <=> D-Ribose 5-phosphate + D-Xylulose 5-phosphate (R01641, EC 2.2.1.1). Catalysed by transketolase: NQ560_04500, NQ560_04505.
Step 4: D-Xylulose 5-phosphate <=> D-Ribulose 5-phosphate. D-Ribulose 5-phosphate <=> D-Xylulose 5-phosphate (R01529, EC 5.1.3.1). Catalysed by ribulose-phosphate 3-epimerase: rpe (NQ560_11070).
Step 5: D-Ribulose 5-phosphate <=> D-Ribose 5-phosphate. D-Ribose 5-phosphate <=> D-Ribulose 5-phosphate (R01056, EC 5.3.1.6). Catalysed by ribose 5-phosphate isomerase B: rpiB (NQ560_00805).

Serine biosynthesis, glycerate-3P => serine (module M00020, complete in this genome)
Step 1: 3-Phospho-D-glycerate <=> 3-Phosphonooxypyruvate. 3-Phospho-D-glycerate + NAD+ <=> 3-Phosphonooxypyruvate + NADH + H+ (R01513, EC 1.1.1.95). Catalysed by D-3-phosphoglycerate dehydrogenase / 2-oxoglutarate reductase: NQ560_08885.
Step 2: 3-Phosphonooxypyruvate <=> O-Phospho-L-serine. O-Phospho-L-serine + 2-Oxoglutarate <=> 3-Phosphonooxypyruvate + L-Glutamate (R04173, EC 2.6.1.52). Catalysed by phosphoserine aminotransferase: serC (NQ560_08890).
Step 3: O-Phospho-L-serine => L-Serine. O-Phospho-L-serine + H2O <=> L-Serine + Orthophosphate (R00582, EC 3.1.3.3). Catalysed by phosphoserine / homoserine phosphotransferase: thrH.

Citrate cycle, first carbon oxidation, oxaloacetate => 2-oxoglutarate (module M00010, complete in this genome)
Step 1: Oxaloacetate + Acetyl-CoA => Citrate. Citrate + CoA <=> Acetyl-CoA + H2O + Oxaloacetate (R00351, EC 2.3.3.1, 2.3.3.5). Catalysed by citrate synthase: NQ560_00480, NQ560_04900.
Step 2: Citrate => Isocitrate. Citrate <=> cis-Aconitate + H2O (R01325, EC 4.2.1.3). Catalysed by aconitate hydratase: NQ560_14625. Then: Isocitrate <=> cis-Aconitate + H2O (R01900, EC 4.2.1.3). Catalysed by aconitate hydratase: NQ560_14625. Alternatively: Citrate <=> Isocitrate (R01324, EC 4.2.1.3). Catalysed by aconitate hydratase: NQ560_14625.
Step 3: Isocitrate => 2-Oxoglutarate. Isocitrate + NADP+ <=> Oxalosuccinate + NADPH + H+ (R01899, EC 1.1.1.42). Catalysed by isocitrate dehydrogenase: NQ560_07980. Then: Oxalosuccinate <=> 2-Oxoglutarate + CO2 (R00268, EC 1.1.1.42). Catalysed by isocitrate dehydrogenase: NQ560_07980. Alternatively: Isocitrate + NADP+ <=> 2-Oxoglutarate + CO2 + NADPH + H+ (R00267, EC 1.1.1.42). Catalysed by isocitrate dehydrogenase: NQ560_07980.

Proline biosynthesis, glutamate => proline (module M00015, complete in this genome)
Step 1: L-Glutamate => L-Glutamyl 5-phosphate. ATP + L-Glutamate <=> ADP + L-Glutamyl 5-phosphate (R00239, EC 2.7.2.11). Catalysed by glutamate 5-kinase: proB (NQ560_13250).
Step 2: L-Glutamyl 5-phosphate => L-Glutamate 5-semialdehyde. L-Glutamate 5-semialdehyde + Orthophosphate + NADP+ <=> L-Glutamyl 5-phosphate + NADPH + H+ (R03313, EC 1.2.1.41). Catalysed by glutamate-5-semialdehyde dehydrogenase: NQ560_11365.
Step 3: L-Glutamate 5-semialdehyde => (S)-1-Pyrroline-5-carboxylate. L-Glutamate 5-semialdehyde <=> (S)-1-Pyrroline-5-carboxylate + H2O (R03314). Non-enzymatic.
Step 4: (S)-1-Pyrroline-5-carboxylate => L-Proline. L-Proline + NADP+ <=> (S)-1-Pyrroline-5-carboxylate + NADPH + H+ (R01251, EC 1.5.1.2). Catalysed by pyrroline-5-carboxylate reductase: proC (NQ560_02745).

Arginine biosynthesis, ornithine => arginine (module M00844, complete in this genome)
Step 1: Carbamoyl phosphate + L-Ornithine => L-Citrulline. Carbamoyl phosphate + L-Ornithine <=> Orthophosphate + L-Citrulline (R01398, EC 2.1.3.3). Catalysed by ornithine carbamoyltransferase: argF (NQ560_13925).
Step 2: L-Citrulline + L-Aspartate => N-(L-Arginino)succinate. ATP + L-Citrulline + L-Aspartate <=> AMP + Diphosphate + N-(L-Arginino)succinate (R01954, EC 6.3.4.5). Catalysed by argininosuccinate synthase: NQ560_04340.
Step 3: N-(L-Arginino)succinate => L-Arginine + Fumarate. N-(L-Arginino)succinate <=> Fumarate + L-Arginine (R01086, EC 4.3.2.1). Catalysed by argininosuccinate lyase: argH (NQ560_07130).

Cysteine biosynthesis, serine => cysteine (module M00021, complete in this genome)
Step 1: L-Serine => O-Acetyl-L-serine. L-Serine + Acetyl-CoA <=> O-Acetyl-L-serine + CoA (R00586, EC 2.3.1.30). Catalysed by serine O-acetyltransferase: cysE (NQ560_06675).
Step 2: O-Acetyl-L-serine + Hydrogen sulfide => L-Cysteine. O-Acetyl-L-serine + Hydrogen sulfide <=> L-Cysteine + Acetate (R00897, EC 2.5.1.47). Catalysed by cysteine synthase: cysK (NQ560_10750).

Lysine biosynthesis, succinyl-DAP pathway, aspartate => lysine (module M00016, partly present)
Step 1: L-Aspartate => 4-Phospho-L-aspartate. Reaction R00480 (NQ560_07520, NQ560_09335), as in step 1 of module M00527.
Step 2: 4-Phospho-L-aspartate => L-Aspartate 4-semialdehyde. Reaction R02291 (asd), as in step 2 of module M00527.
Step 3: L-Aspartate 4-semialdehyde => (2S,4S)-4-Hydroxy-2,3,4,5-tetrahydrodipicolinate. Reaction R10147 (dapA), as in step 3 of module M00527.
Step 4: (2S,4S)-4-Hydroxy-2,3,4,5-tetrahydrodipicolinate => 2,3,4,5-Tetrahydrodipicolinate. Reaction R04198 (dapB), as in step 4 of module M00527. Alternatively: Reaction R04199 (dapB), as in step 4 of module M00527.
Step 5: 2,3,4,5-Tetrahydrodipicolinate => N-Succinyl-2-L-amino-6-oxoheptanedioate. Reaction R04365. No gene is listed for this step.
Step 6: N-Succinyl-2-L-amino-6-oxoheptanedioate => N-Succinyl-LL-2,6-diaminoheptanedioate. N-Succinyl-LL-2,6-diaminoheptanedioate + 2-Oxoglutarate <=> N-Succinyl-2-L-amino-6-oxoheptanedioate + L-Glutamate (R04475, EC 2.6.1.17). Catalysed by acetylornithine/N-succinyldiaminopimelate aminotransferase: NQ560_11340.
Step 7: N-Succinyl-LL-2,6-diaminoheptanedioate => LL-2,6-Diaminoheptanedioate. N-Succinyl-LL-2,6-diaminoheptanedioate + H2O <=> Succinate + LL-2,6-Diaminoheptanedioate (R02734, EC 3.5.1.18). Catalysed by succinyl-diaminopimelate desuccinylase: NQ560_00770.
Step 8: LL-2,6-Diaminoheptanedioate => meso-2,6-Diaminoheptanedioate. Reaction R02735 (dapF), as in step 6 of module M00527.
Step 9: meso-2,6-Diaminoheptanedioate => L-Lysine. Reaction R00451 (NQ560_08160), as in step 7 of module M00527.

Methionine biosynthesis, aspartate => homoserine => methionine (module M00017, partly present)
Step 1: L-Aspartate => 4-Phospho-L-aspartate. Reaction R00480 (NQ560_07520, NQ560_09335), as in step 1 of module M00527.
Step 2: 4-Phospho-L-aspartate => L-Aspartate 4-semialdehyde. Reaction R02291 (asd), as in step 2 of module M00527.
Step 3: L-Aspartate 4-semialdehyde => L-Homoserine. Reaction R01773 (NQ560_06325, NQ560_09340), as in step 3 of module M00018. Alternatively: Reaction R01775 (NQ560_06325, NQ560_09340), as in step 3 of module M00018.
Step 4: L-Homoserine => O-Succinyl-L-homoserine. Succinyl-CoA + L-Homoserine <=> CoA + O-Succinyl-L-homoserine (R01777, EC 2.3.1.46). Catalysed by homoserine O-succinyltransferase/O-acetyltransferase: metA (NQ560_06775).
Step 5: O-Succinyl-L-homoserine => L-Cystathionine. Reaction R03260. No gene is listed for this step.
Step 6: From the product of step 3: L-Homoserine => O-Phospho-L-homoserine. Reaction R01771 (thrH), as in step 4 of module M00018.
Step 7: O-Phospho-L-homoserine => L-Cystathionine. Reaction R13363. No gene is listed for this step.
Step 8: L-Cystathionine => L-Homocysteine. L-Cystathionine + H2O <=> L-Homocysteine + Ammonia + Pyruvate (R01286, EC 4.4.1.13). Catalysed by cysteine-S-conjugate beta-lyase: NQ560_11205.
Step 9: L-Homocysteine => L-Methionine. 5-Methyltetrahydrofolate + L-Homocysteine <=> Tetrahydrofolate + L-Methionine (R00946, EC 2.1.1.13). Catalysed by 5-methyltetrahydrofolate--homocysteine methyltransferase: NQ560_08430.

Shikimate pathway, phosphoenolpyruvate + erythrose-4P => chorismate (module M00022, partly present)
Step 1: Phosphoenolpyruvate + D-Erythrose 4-phosphate => 2-Dehydro-3-deoxy-D-arabino-heptonate 7-phosphate. Phosphoenolpyruvate + D-Erythrose 4-phosphate + H2O <=> 2-Dehydro-3-deoxy-D-arabino-heptonate 7-phosphate + Orthophosphate (R01826, EC 2.5.1.54). Catalysed by 3-deoxy-7-phosphoheptulonate synthase: NQ560_11175; 3-deoxy-7-phosphoheptulonate synthase: aroF (NQ560_00550).
Step 2: 2-Dehydro-3-deoxy-D-arabino-heptonate 7-phosphate => 3-Dehydroquinate. 2-Dehydro-3-deoxy-D-arabino-heptonate 7-phosphate <=> 3-Dehydroquinate + Orthophosphate (R03083, EC 4.2.3.4). Catalysed by 3-dehydroquinate synthase: aroB (NQ560_00545).
Step 3: 3-Dehydroquinate => 3-Dehydroshikimate. 3-Dehydroquinate <=> 3-Dehydroshikimate + H2O (R03084, EC 4.2.1.10). Catalysed by 3-dehydroquinate dehydratase I: aroD (NQ560_13675).
Step 4: 3-Dehydroshikimate => Shikimate. Reaction R02413. No gene is listed for this step.
Step 5: Shikimate => Shikimate 3-phosphate. ATP + Shikimate <=> ADP + Shikimate 3-phosphate (R02412, EC 2.7.1.71). Catalysed by shikimate kinase: NQ560_00695.
Step 6: Shikimate 3-phosphate => 5-O-(1-Carboxyvinyl)-3-phosphoshikimate. Phosphoenolpyruvate + Shikimate 3-phosphate <=> Orthophosphate + 5-O-(1-Carboxyvinyl)-3-phosphoshikimate (R03460, EC 2.5.1.19). Catalysed by 3-phosphoshikimate 1-carboxyvinyltransferase: aroA (NQ560_10440).
Step 7: 5-O-(1-Carboxyvinyl)-3-phosphoshikimate => Chorismate. 5-O-(1-Carboxyvinyl)-3-phosphoshikimate <=> Chorismate + Orthophosphate (R01714, EC 4.2.3.5). Catalysed by chorismate synthase: aroC (NQ560_08945).

Isoleucine biosynthesis, pyruvate => 2-oxobutanoate (module M00535, partly present)
Step 1: Pyruvate => (R)-2-Methylmalate. Reaction R07399. No gene is listed for this step.
Step 2: (R)-2-Methylmalate => 2-Methylmaleate. (R)-2-Methylmalate <=> 2-Methylmaleate + H2O (R03896, EC 4.2.1.35). Catalysed by 3-isopropylmalate/(R)-2-methylmalate dehydratase large subunit: leuC (NQ560_10730); 3-isopropylmalate/(R)-2-methylmalate dehydratase small subunit: leuD (NQ560_10725).
Step 3: 2-Methylmaleate => D-erythro-3-Methylmalate. 2-Methylmaleate + H2O <=> D-erythro-3-Methylmalate (R03898, EC 4.2.1.35). Catalysed by 3-isopropylmalate/(R)-2-methylmalate dehydratase large subunit: leuC; 3-isopropylmalate/(R)-2-methylmalate dehydratase small subunit: leuD.
Step 4: D-erythro-3-Methylmalate => 2-Oxobutanoate. 2-Oxobutanoate + CO2 + NADH + H+ <=> D-erythro-3-Methylmalate + NAD+ (R00994, EC 1.1.1.85). Catalysed by 3-isopropylmalate dehydrogenase: leuB (NQ560_08905).

Cysteine biosynthesis, methionine => cysteine (module M00609, partly present)
Step 1: L-Methionine => S-Adenosyl-L-methionine. Orthophosphate + Diphosphate + S-Adenosyl-L-methionine <=> ATP + L-Methionine + H2O (R00177, EC 2.5.1.6). Catalysed by S-adenosylmethionine synthetase: metK (NQ560_00705).
Step 2: S-Adenosyl-L-methionine => S-Adenosyl-L-homocysteine. Reaction R10404. No gene is listed for this step.
Step 3: S-Adenosyl-L-homocysteine => S-Ribosyl-L-homocysteine. S-Adenosyl-L-homocysteine + H2O <=> S-Ribosyl-L-homocysteine + Adenine (R00194, EC 3.2.2.9). Catalysed by adenosylhomocysteine nucleosidase: NQ560_14680.
Step 4: S-Ribosyl-L-homocysteine => L-Homocysteine. S-Ribosyl-L-homocysteine <=> (S)-4,5-Dihydroxypentane-2,3-dione + L-Homocysteine (R01291, EC 4.4.1.21). Catalysed by S-ribosylhomocysteine lyase: NQ560_06870.
Step 5: L-Homocysteine => L-Cystathionine. Reaction R10305. No gene is listed for this step.
Step 6: L-Cystathionine => L-Cysteine. Reaction R01001. No gene is listed for this step.

Formaldehyde assimilation, ribulose monophosphate pathway (module M00345, partly present)
Step 1: D-Ribulose 5-phosphate + Formaldehyde <=> D-arabino-Hex-3-ulose 6-phosphate. Reaction R05338. No gene is listed for this step.
Step 2: D-arabino-Hex-3-ulose 6-phosphate <=> D-Fructose 6-phosphate. Reaction R05339. No gene is listed for this step.
Step 3: D-Fructose 6-phosphate <=> D-Fructose 1,6-bisphosphate. ATP + D-Fructose 6-phosphate <=> ADP + D-Fructose 1,6-bisphosphate (R00756, EC 2.7.1.11). Catalysed by 6-phosphofructokinase 1: pfkA (NQ560_13295); ATP-dependent phosphofructokinase / diphosphate-dependent phosphofructokinase: NQ560_12160, NQ560_14230.
Step 4: D-Fructose 1,6-bisphosphate <=> D-Glyceraldehyde 3-phosphate. D-Fructose 1,6-bisphosphate <=> Glycerone phosphate + D-Glyceraldehyde 3-phosphate (R01068, EC 4.1.2.13). Catalysed by fructose-bisphosphate aldolase, class II: fba (NQ560_00860).

Further reactions
- L-2-Amino-6-oxoheptanedioate => meso-2,6-Diaminoheptanedioate. meso-2,6-Diaminoheptanedioate + NADP+ + H2O <=> L-2-Amino-6-oxoheptanedioate + Ammonia + NADPH + H+ (R02755, EC 1.4.1.16). Catalysed by diaminopimelate dehydrogenase: NQ560_00465.
- L-Threonine => 2-Oxobutanoate. L-Threonine <=> 2-Oxobutanoate + Ammonia (R00996, EC 4.3.1.19). Catalysed by threonine dehydratase: ilvA (NQ560_07990).
- Indoleglycerol phosphate => L-Tryptophan. L-Serine + Indoleglycerol phosphate <=> L-Tryptophan + D-Glyceraldehyde 3-phosphate + H2O (R02722, EC 4.2.1.20). Catalysed by tryptophan synthase alpha chain: trpA (NQ560_02195).
- Chorismate <=> Prephenate (R01715, EC 5.4.99.5). Catalysed by chorismate mutase / prephenate dehydratase: pheA (NQ560_08825).
- Prephenate => Phenylpyruvate. Prephenate <=> Phenylpyruvate + H2O + CO2 (R01373, EC 4.2.1.51). Catalysed by chorismate mutase / prephenate dehydratase: pheA.
- Phenylpyruvate => L-Phenylalanine. L-Phenylalanine + 2-Oxoglutarate <=> Phenylpyruvate + L-Glutamate (R00694, EC 2.6.1.1, 2.6.1.9). Catalysed by histidinol-phosphate aminotransferase: hisC (NQ560_11185); aspartate aminotransferase: NQ560_11190.
- 3-(4-Hydroxyphenyl)pyruvate => L-Tyrosine. L-Tyrosine + 2-Oxoglutarate <=> 3-(4-Hydroxyphenyl)pyruvate + L-Glutamate (R00734, EC 2.6.1.1, 2.6.1.9). Catalysed by histidinol-phosphate aminotransferase: hisC; aspartate aminotransferase: NQ560_11190.
- L-Arogenate => L-Phenylalanine. L-Arogenate <=> L-Phenylalanine + H2O + CO2 (R00691, EC 4.2.1.51). Catalysed by chorismate mutase / prephenate dehydratase: pheA.
- D-Ribose 5-phosphate => 5-Phospho-alpha-D-ribose 1-diphosphate. ATP + D-Ribose 5-phosphate <=> AMP + 5-Phospho-alpha-D-ribose 1-diphosphate (R01049, EC 2.7.6.1). Catalysed by ribose-phosphate pyrophosphokinase: NQ560_08880, NQ560_14405.
- 5-Phospho-alpha-D-ribose 1-diphosphate => 1-(5-Phospho-D-ribosyl)-ATP. 1-(5-Phospho-D-ribosyl)-ATP + Diphosphate <=> ATP + 5-Phospho-alpha-D-ribose 1-diphosphate (R01071, EC 2.4.2.17). Catalysed by ATP phosphoribosyltransferase: hisG (NQ560_07455); ATP phosphoribosyltransferase regulatory subunit: hisZ (NQ560_07450).
- N-(5'-Phospho-D-1'-ribulosylformimino)-5-amino-1-(5''-phospho-D-ribosyl)-4-imidazolecarboxamide => D-erythro-1-(Imidazol-4-yl)glycerol 3-phosphate. N-(5'-Phospho-D-1'-ribulosylformimino)-5-amino-1-(5''-phospho-D-ribosyl)-4-imidazolecarboxamide + L-Glutamine <=> D-erythro-1-(Imidazol-4-yl)glycerol 3-phosphate + 1-(5'-Phosphoribosyl)-5-amino-4-imidazolecarboxamide + L-Glutamate (R04558, EC 4.3.2.10). Catalysed by imidazole glycerol-phosphate synthase subunit HisF: hisF (NQ560_11545); imidazole glycerol-phosphate synthase subunit HisH: hisH (NQ560_11550).
- D-erythro-1-(Imidazol-4-yl)glycerol 3-phosphate => 3-(Imidazol-4-yl)-2-oxopropyl phosphate. D-erythro-1-(Imidazol-4-yl)glycerol 3-phosphate <=> 3-(Imidazol-4-yl)-2-oxopropyl phosphate + H2O (R03457, EC 4.2.1.19). Catalysed by imidazoleglycerol-phosphate dehydratase: hisB (NQ560_07465).
- 3-(Imidazol-4-yl)-2-oxopropyl phosphate => L-Histidinol phosphate. L-Histidinol phosphate + 2-Oxoglutarate <=> 3-(Imidazol-4-yl)-2-oxopropyl phosphate + L-Glutamate (R03243, EC 2.6.1.9). Catalysed by histidinol-phosphate aminotransferase: hisC.
- Pyruvate => Oxaloacetate. ATP + Pyruvate + HCO3- <=> ADP + Orthophosphate + Oxaloacetate (R00344, EC 6.4.1.1). Catalysed by pyruvate carboxylase: NQ560_03415.
- 3-Methyl-2-oxobutanoic acid => alpha-Isopropylmalate. alpha-Isopropylmalate + CoA <=> Acetyl-CoA + 3-Methyl-2-oxobutanoic acid + H2O (R01213, EC 2.3.3.13). Catalysed by 2-isopropylmalate synthase: NQ560_07205.
- alpha-Isopropylmalate => (2R,3S)-3-Isopropylmalate. (2R,3S)-3-Isopropylmalate <=> alpha-Isopropylmalate (R10170, EC 4.2.1.33). Catalysed by 3-isopropylmalate/(R)-2-methylmalate dehydratase large subunit: leuC; 3-isopropylmalate/(R)-2-methylmalate dehydratase small subunit: leuD.
- (2R,3S)-3-Isopropylmalate => 4-Methyl-2-oxopentanoate. (2R,3S)-3-Isopropylmalate + NAD+ <=> 4-Methyl-2-oxopentanoate + CO2 + NADH + H+ (R10052, EC 1.1.1.85). Catalysed by 3-isopropylmalate dehydrogenase: leuB.
- L-Aspartate <=> Oxaloacetate. L-Aspartate + 2-Oxoglutarate <=> Oxaloacetate + L-Glutamate (R00355, EC 2.6.1.1). Catalysed by aspartate aminotransferase: NQ560_11190.
- L-Aspartate => L-Asparagine. ATP + L-Aspartate + Ammonia <=> AMP + Diphosphate + L-Asparagine (R00483, EC 6.3.1.1). Catalysed by aspartate--ammonia ligase: asnA (NQ560_08425).
- L-Glutamate => L-Glutamine. ATP + L-Glutamate + Ammonia <=> ADP + Orthophosphate + L-Glutamine (R00253, EC 6.3.1.2). Catalysed by glutamine synthetase: NQ560_00865, NQ560_04120.
- L-Glutamine => L-Glutamate. 2 L-Glutamate + NADP+ <=> L-Glutamine + 2-Oxoglutarate + NADPH + H+ (R00114, EC 1.4.1.13). Catalysed by glutamate synthase (NADPH) large chain: gltB (NQ560_05315); glutamate synthase (NADPH) small chain: NQ560_05320, gltA (NQ560_07905).
- L-Threonine <=> Glycine. L-Threonine <=> Glycine + Acetaldehyde (R00751, EC 4.1.2.48). Catalysed by threonine aldolase: NQ560_02400.
- Glycine <=> L-Serine. 5,10-Methylenetetrahydrofolate + Glycine + H2O <=> Tetrahydrofolate + L-Serine (R00945, EC 2.1.2.1). Catalysed by glycine hydroxymethyltransferase: NQ560_00190, NQ560_06080.
- L-Serine => Pyruvate. L-Serine <=> Pyruvate + Ammonia (R00220, EC 4.3.1.17, 4.3.1.19). Catalysed by L-serine dehydratase: sdaAB (NQ560_00225), sdaAA (NQ560_00230), sdaAB (NQ560_00260), sdaAA (NQ560_00265); threonine dehydratase: ilvA.
- (S)-1-Pyrroline-5-carboxylate => L-Proline. L-Proline + NAD+ <=> (S)-1-Pyrroline-5-carboxylate + NADH + H+ (R01248, EC 1.5.1.2). Catalysed by pyrroline-5-carboxylate reductase: proC.
- O-Phospho-L-serine => L-Cysteine. O-Phospho-L-serine + Hydrogen sulfide <=> L-Cysteine + Orthophosphate (R07274, EC 2.5.1.47). Catalysed by cysteine synthase: cysK.
- L-Histidinol => L-Histidine. L-Histidinol + 2 NAD+ + H2O <=> L-Histidine + 2 NADH + 2 H+ (R01158, EC 1.1.1.23). Catalysed by histidinol dehydrogenase: hisD (NQ560_07460).
- L-Leucine <=> 4-Methyl-2-oxopentanoate. L-Leucine + 2-Oxoglutarate <=> 4-Methyl-2-oxopentanoate + L-Glutamate (R01090, EC 2.6.1.42). Catalysed by branched-chain amino acid aminotransferase: NQ560_06380.

Modules complete in this genome
- Lysine biosynthesis, DAP dehydrogenase pathway, aspartate => lysine (M00526)
- Lysine biosynthesis, DAP aminotransferase pathway, aspartate => lysine (M00527)
- Valine/isoleucine biosynthesis, pyruvate => valine / 2-oxobutanoate => isoleucine (M00019)
- Serine biosynthesis, glycerate-3P => serine (M00020)
- Cysteine biosynthesis, serine => cysteine (M00021)
- Ornithine biosynthesis, glutamate => ornithine (M00028)
- Citrate cycle, first carbon oxidation, oxaloacetate => 2-oxoglutarate (M00010)
- Glycolysis, core module involving three-carbon compounds (M00002)
- PRPP biosynthesis, ribose-5P => PRPP (M00005)
- Pentose phosphate pathway, non-oxidative phase, fructose-6P => ribose-5P (M00007)
- Proline biosynthesis, glutamate => proline (M00015)
- Threonine biosynthesis, aspartate => homoserine => threonine (M00018)
- Isoleucine biosynthesis, threonine => 2-oxobutanoate => isoleucine (M00570)
- Leucine biosynthesis, 2-oxoisovalerate => 2-oxoisocaproate (M00432)
- Arginine biosynthesis, ornithine => arginine (M00844)
